Reactions with no subsystem in Homo sapiens (part 76 of 112)
Subsystem of Male whole body metabolic reconstruction, Harvey. (Digital-Metabolic-Twin-Centre/gpuGEM), a genome-scale metabolic model of Homo sapiens. It holds 29188 reactions and 1280 genes.

- Thyroidgland_h2o + Thyroidgland_sph1p => Thyroidgland_pi + Thyroidgland_sphgn in the cytosol. Thyroidgland_r0787, encoded by PLPP1 or SGPP1 or PLPP2 or PLPP3 or SGPP2.
- Thyroidgland_h2o + Thyroidgland_pail35p_hs <=> Thyroidgland_pi + Thyroidgland_pail5p_hs in the cytosol. Thyroidgland_RE3269C, encoded by MTMR3 or MTMR3 or MTMR3 or MTMR2.
- Thyroidgland_atp + Thyroidgland_pail5p_hs => Thyroidgland_h + Thyroidgland_adp + Thyroidgland_pail35p_hs in the cytosol. Thyroidgland_PI5P3K, encoded by (PIK3R1 and PIK3CB) or (PIK3R5 and PIK3CG) or (PIK3R1 and PIK3CA) or (PIK3CD and PIK3R1) or (PIK3C2B) or (PIK3C2A) or (PIK3CD and PIK3R2) or (PIK3R1 and PIK3CD) or (PIK3R2 and PIK3CB) or (PIK3CA and PIK3R1) or (PIK3C2G) or (PIK3CA and PIK3R3) or (PIK3CB and PIK3R1) or (HCST and PIK3CG) or (PIK3CB and PIK3R3) or (PIK3CD and PIK3R1) or (PIK3R2 and PIK3CA) or (PIK3C3) or (PIK3CD and PIK3R3) or (PIK3CB and PIK3R1) or (PIK3CA and PIK3R1).
- Thyroidgland_h + Thyroidgland_stcoa + Thyroidgland_malcoa => Thyroidgland_co2 + Thyroidgland_coa + Thyroidgland_CE2251 in the cytosol. Thyroidgland_RE0565C, encoded by ELOVL4 or ELOVL6 or ELOVL5 or ELOVL2.
- Thyroidgland_atp + Thyroidgland_coa + Thyroidgland_but => Thyroidgland_amp + Thyroidgland_ppi + Thyroidgland_btcoa in the cytosol. Thyroidgland_HMR_0156, encoded by ACSM3 or ACSM2B or ACSM1 or ACSM5 or ACSM2A or ACSM4.
- Thyroidgland_h2o + Thyroidgland_chsterols <=> Thyroidgland_h + Thyroidgland_chsterol + Thyroidgland_so4 in the cytosol. Thyroidgland_RE1100C, encoded by STS.
- Thyroidgland_paps + Thyroidgland_chsterol => Thyroidgland_h + Thyroidgland_pap + Thyroidgland_chsterols in the cytosol. Thyroidgland_CHSTEROLSULT, encoded by SULT2B1 or SULT1A3.
- Thyroidgland_nadp + Thyroidgland_prostgf2 <=> Thyroidgland_h + Thyroidgland_nadph + Thyroidgland_prostgh2 in the cytosol. Thyroidgland_RE2799C, no gene assigned.
- Thyroidgland_o2 + Thyroidgland_h + Thyroidgland_nadph + Thyroidgland_leuktrA4 => Thyroidgland_h2o + Thyroidgland_nadp + Thyroidgland_CE2567 in the cytosol. Thyroidgland_RE3041C, encoded by ALOX12.
- Thyroidgland_h2o + Thyroidgland_CE2567 <=> Thyroidgland_C06315 in the cytosol. Thyroidgland_RE3038C, encoded by EPHX2.
- Thyroidgland_h2o + Thyroidgland_4fumacac => Thyroidgland_h + Thyroidgland_acac + Thyroidgland_fum in the cytosol. Thyroidgland_FUMAC, encoded by FAH.
- Thyroidgland_h2o + Thyroidgland_fum <=> Thyroidgland_mal_L in the cytosol. Thyroidgland_FUM, encoded by FAH.
- Thyroidgland_nad + Thyroidgland_mal_L <=> Thyroidgland_h + Thyroidgland_nadh + Thyroidgland_oaa in the cytosol. Thyroidgland_MDH, encoded by MDH2 or MDH1.
- Thyroidgland_h + Thyroidgland_lnlccoa + Thyroidgland_malcoa => Thyroidgland_co2 + Thyroidgland_coa + Thyroidgland_CE4841 in the cytosol. Thyroidgland_RE3161C, encoded by ELOVL4 or ELOVL6 or ELOVL5 or ELOVL2.
- Thyroidgland_h + Thyroidgland_nadph + Thyroidgland_CE4841 <=> Thyroidgland_nadp + Thyroidgland_CE4840 in the cytosol. Thyroidgland_RE3162C, no gene assigned.
- Thyroidgland_CE4840 <=> Thyroidgland_h2o + Thyroidgland_CE4842 in the cytosol. Thyroidgland_RE3163C, no gene assigned.
- Thyroidgland_h2o + Thyroidgland_CE4842 => Thyroidgland_h + Thyroidgland_coa + Thyroidgland_eic21114tr in the cytosol. Thyroidgland_EIC21114TRc, encoded by ACOT1 or ACOT7 or ACOT11 or ACOT13.
- Thyroidgland_h2o + Thyroidgland_pail_hs <=> Thyroidgland_h + Thyroidgland_pa_hs + Thyroidgland_inost in the cytosol. Thyroidgland_RE3273C, encoded by PLD2.
- Thyroidgland_h + Thyroidgland_nadph + Thyroidgland_CE5944 <=> Thyroidgland_nadp + Thyroidgland_CE4987 in the cytosol. Thyroidgland_RE3432C, encoded by CBR3 or CBR1.
- Thyroidgland_CE4987 <=> Thyroidgland_CE4988 in the cytosol. Thyroidgland_RE3431C, no gene assigned.
- Thyroidgland_nadp + Thyroidgland_CE4988 <=> Thyroidgland_h + Thyroidgland_nadph + Thyroidgland_CE5944 in the cytosol. Thyroidgland_HMR_1280, encoded by DHRS4 or CBR1 or CBR3.
- Thyroidgland_h + Thyroidgland_nadph + Thyroidgland_leuktrB4wcooh <=> Thyroidgland_nadp + Thyroidgland_CE5947 in the cytosol. Thyroidgland_RE3597C, encoded by CBR3 or CBR1.
- Thyroidgland_nadp + Thyroidgland_g6p <=> Thyroidgland_h + Thyroidgland_nadph + Thyroidgland_6pgl in the cytosol. Thyroidgland_G6PDH2r, encoded by H6PD or G6PD.
- Thyroidgland_h2o + Thyroidgland_6pgl => Thyroidgland_h + Thyroidgland_6pgc in the cytosol. Thyroidgland_PGL, encoded by H6PD.
- Thyroidgland_nadp + Thyroidgland_6pgc => Thyroidgland_nadph + Thyroidgland_co2 + Thyroidgland_ru5p_D in the cytosol. Thyroidgland_GND, encoded by PGD.
- 2 Thyroidgland_h + Thyroidgland_nadph + Thyroidgland_mlthf => Thyroidgland_nadp + Thyroidgland_5mthf in the cytosol. Thyroidgland_MTHFR3, encoded by MTHFR.
- Thyroidgland_5mthf + Thyroidgland_dhbpt => Thyroidgland_h + Thyroidgland_thbpt + Thyroidgland_mlthf in the cytosol. Thyroidgland_DHPR2, no gene assigned.
- 2 Thyroidgland_h + Thyroidgland_nadph + Thyroidgland_1pyr5c => Thyroidgland_nadp + Thyroidgland_pro_L in the cytosol. Thyroidgland_P5CR, encoded by PYCR1 or PYCR1.
- Thyroidgland_h + Thyroidgland_nadph + Thyroidgland_prostgd2 <=> Thyroidgland_nadp + Thyroidgland_prostgf2 in the cytosol. Thyroidgland_HMR_1329, encoded by AKR1C3.
- Thyroidgland_h2o + Thyroidgland_nadp => Thyroidgland_pi + Thyroidgland_nad in the cytosol. Thyroidgland_HMR_4270, encoded by ACP3 or ACP5 or ACP4 or ACP1 or PXYLP1 or ACP6 or ACP7.
- Thyroidgland_h2o + Thyroidgland_nad + Thyroidgland_n4abutn => 2 Thyroidgland_h + Thyroidgland_nadh + Thyroidgland_4aabutn in the cytosol. Thyroidgland_NABTNO, encoded by ALDH1A2 or ALDH7A1 or ALDH1A1 or ALDH3A2 or ALDH1A2 or ALDH9A1 or ALDH1A2.
- Thyroidgland_h + Thyroidgland_nadh + Thyroidgland_xylu_L <=> Thyroidgland_nad + Thyroidgland_abt_D in the cytosol. Thyroidgland_ABTD1, no gene assigned.
- Thyroidgland_h2o + Thyroidgland_nad + Thyroidgland_retinal_cis_13 => 2 Thyroidgland_h + Thyroidgland_nadh + Thyroidgland_13_cis_retn in the cytosol. Thyroidgland_RADH3, no gene assigned.
- Thyroidgland_udpglcur + Thyroidgland_13_cis_retn => Thyroidgland_udp + Thyroidgland_13_cis_retnglc in the cytosol. Thyroidgland_RE2147C, encoded by UGT1A1.
- Thyroidgland_ctp + Thyroidgland_ump <=> Thyroidgland_udp + Thyroidgland_cdp in the cytosol. Thyroidgland_UMPK2, encoded by CMPK1.
- Thyroidgland_o2 + 2 Thyroidgland_h + Thyroidgland_cpppg3 => 2 Thyroidgland_h2o + 2 Thyroidgland_co2 + Thyroidgland_pppg9 in the cytosol. Thyroidgland_CPPPGO, encoded by CPOX.
- Thyroidgland_h2o + Thyroidgland_gluside_hs => Thyroidgland_glc_D + Thyroidgland_crm_hs in the cytosol. Thyroidgland_GBA, encoded by GBA1 or GBA1 or GBA1 or GBA1 or GBA1.
- Thyroidgland_pchol_hs + Thyroidgland_crm_hs => Thyroidgland_dag_hs + Thyroidgland_sphmyln1825_hs in the cytosol. Thyroidgland_SMS15, encoded by SGMS1 or SGMS2.
- Thyroidgland_atp + Thyroidgland_dag_hs => Thyroidgland_h + Thyroidgland_adp + Thyroidgland_pa_hs in the cytosol. Thyroidgland_DAGK_hs, encoded by DGKI or DGKB or DGKZ or DGKH or DGKG or DGKB or DGKZ or DGKD or DGKA or DGKH or DGKE or DGKZ or DGKB or DGKD or DGKQ.
- Thyroidgland_o2 + 4 Thyroidgland_h + 4 Thyroidgland_fe2 => 2 Thyroidgland_h2o + 4 Thyroidgland_fe3 in the cytosol. Thyroidgland_FERO, encoded by HEPH.
- 7 Thyroidgland_h2o + Thyroidgland_glygn3 => 7 Thyroidgland_glc_D + Thyroidgland_Tyr_ggn in the cytosol. Thyroidgland_GLPASE2, encoded by PYGB or PYGL or PYGM.
- Thyroidgland_Tyr_ggn + 8 Thyroidgland_udpg => 8 Thyroidgland_h + 8 Thyroidgland_udp + Thyroidgland_ggn in the cytosol. Thyroidgland_GGNG, encoded by (GYG2 and GYS2) or (GYS2 and GYG1) or (GYS1 and GYG1) or (GYG2 and GYS1).
- 3 Thyroidgland_udpg + Thyroidgland_ggn => 3 Thyroidgland_h + 3 Thyroidgland_udp + Thyroidgland_glygn1 in the cytosol. Thyroidgland_GLGNS1, encoded by (GYG2 and GYS1) or (GYS2 and GYG1) or (GYS1 and GYG1) or (GYG2 and GYS2).
- Thyroidgland_glygn1 => Thyroidgland_glygn2 in the cytosol. Thyroidgland_GLBRAN, encoded by GBE1.
- Thyroidgland_h + Thyroidgland_atp + Thyroidgland_nicrnt => Thyroidgland_ppi + Thyroidgland_dnad in the cytosol. Thyroidgland_NNATr, encoded by NMNAT3 or NMNAT2 or NMNAT2 or NMNAT1.
- Thyroidgland_h + Thyroidgland_orot5p => Thyroidgland_co2 + Thyroidgland_ump in the cytosol. Thyroidgland_OMPDC, encoded by UMPS.
- Thyroidgland_h2o + Thyroidgland_ump => Thyroidgland_pi + Thyroidgland_uri in the cytosol. Thyroidgland_NTD2, encoded by NT5E.
- Thyroidgland_pi + Thyroidgland_rnam <=> Thyroidgland_h + Thyroidgland_ncam + Thyroidgland_r1p in the cytosol. Thyroidgland_PNP, encoded by PNP.
- Thyroidgland_h + Thyroidgland_4ppcys => Thyroidgland_co2 + Thyroidgland_pan4p in the cytosol. Thyroidgland_PPCDC, encoded by PPCDC.
- Thyroidgland_h2o + Thyroidgland_pan4p => Thyroidgland_pi + Thyroidgland_ptth in the cytosol. Thyroidgland_PAN4PP, no gene assigned.
- Thyroidgland_pi + Thyroidgland_adn <=> Thyroidgland_ade + Thyroidgland_r1p in the cytosol. Thyroidgland_PUNP1, encoded by PNP.
- Thyroidgland_ade + Thyroidgland_prpp => Thyroidgland_amp + Thyroidgland_ppi in the cytosol. Thyroidgland_ADPT, encoded by APRT.
- Thyroidgland_h2o + Thyroidgland_h + Thyroidgland_ade => Thyroidgland_nh4 + Thyroidgland_hxan in the cytosol. Thyroidgland_HMR_9797, no gene assigned.
- Thyroidgland_h2o + Thyroidgland_o2 + Thyroidgland_hxan => Thyroidgland_h2o2 + Thyroidgland_xan in the cytosol. Thyroidgland_r0395, encoded by XDH.
- Thyroidgland_h2o2 + 2 Thyroidgland_35diotyr => 2 Thyroidgland_h2o + Thyroidgland_thyox_L + Thyroidgland_2amac in the cytosol. Thyroidgland_IDHPOXOX4, encoded by TPO or TPO or TPO or TPO or TPO.
- Thyroidgland_h2o + Thyroidgland_lpchol_hs => Thyroidgland_h + Thyroidgland_Rtotal + Thyroidgland_g3pc in the cytosol. Thyroidgland_LPASE, encoded by PLA2G4A or CLC or LGALS13.
- Thyroidgland_h2o + Thyroidgland_g3pc => Thyroidgland_h + Thyroidgland_chol + Thyroidgland_glyc2p in the cytosol. Thyroidgland_GPDDACHOL, encoded by GPCPD1.
- Thyroidgland_atp + Thyroidgland_chol => Thyroidgland_h + Thyroidgland_adp + Thyroidgland_cholp in the cytosol. Thyroidgland_CHOLK, encoded by CHKB or CHKA or CHKB or CHKA.
- Thyroidgland_h + Thyroidgland_atp + Thyroidgland_pan4p => Thyroidgland_ppi + Thyroidgland_dpcoa in the cytosol. Thyroidgland_PTPAT, no gene assigned.
- Thyroidgland_atp + Thyroidgland_dpcoa => Thyroidgland_h + Thyroidgland_adp + Thyroidgland_coa in the cytosol. Thyroidgland_DPCOAK, encoded by COASY.
- 2 Thyroidgland_h + 2 Thyroidgland_o2s => Thyroidgland_o2 + Thyroidgland_h2o2 in the cytosol. Thyroidgland_SPODM, encoded by SOD3.
- Thyroidgland_h2o2 + 2 Thyroidgland_h + 2 Thyroidgland_i => 2 Thyroidgland_h2o + Thyroidgland_iodine in the cytosol. Thyroidgland_THYPX, encoded by TPO or TPO or TPO or TPO or TPO.
- Thyroidgland_h2o + Thyroidgland_tag_hs => Thyroidgland_h + Thyroidgland_Rtotal3 + Thyroidgland_dag_hs in the cytosol. Thyroidgland_LPS, encoded by LPL or LIPC or CEL or PNPLA3.
- Thyroidgland_Rtotal3coa + Thyroidgland_dag_hs => Thyroidgland_coa + Thyroidgland_tag_hs in the cytosol. Thyroidgland_DGAT, encoded by DGAT1 or DGAT2.
- Thyroidgland_h2o + Thyroidgland_dag_hs => Thyroidgland_h + Thyroidgland_Rtotal + Thyroidgland_mag_hs in the cytosol. Thyroidgland_LPS2, encoded by LPL or CEL.
- 4 Thyroidgland_h + Thyroidgland_uppg3 => 4 Thyroidgland_co2 + Thyroidgland_cpppg3 in the cytosol. Thyroidgland_UPPDC1, encoded by UROD.
- Thyroidgland_nad + Thyroidgland_lac_L <=> Thyroidgland_h + Thyroidgland_pyr + Thyroidgland_nadh in the cytosol. Thyroidgland_LDH_L, encoded by LDHA or LDHB or LDHD.
- Thyroidgland_h + Thyroidgland_orn => Thyroidgland_co2 + Thyroidgland_ptrc in the cytosol. Thyroidgland_ORNDC, encoded by ODC1.
- Thyroidgland_accoa + Thyroidgland_ptrc => Thyroidgland_h + Thyroidgland_coa + Thyroidgland_aprut in the cytosol. Thyroidgland_PTRCAT1, encoded by SAT1 or SAT2.
- Thyroidgland_h2o + Thyroidgland_nad + Thyroidgland_glyald <=> 2 Thyroidgland_h + Thyroidgland_nadh + Thyroidgland_glyc_R in the cytosol. Thyroidgland_r0392, encoded by ALDH3A2 or ALDH2 or ALDH1B1 or ALDH9A1 or ALDH7A1.
- Thyroidgland_atp + Thyroidgland_glyc_R => Thyroidgland_h + Thyroidgland_adp + Thyroidgland_3pg in the cytosol. Thyroidgland_r0339, encoded by GLYCTK.
- Thyroidgland_2pg <=> Thyroidgland_3pg in the cytosol. Thyroidgland_PGM, encoded by BPGM or PGAM1 or PGAM2 or PGAM2 or BPGM.
- Thyroidgland_nad + Thyroidgland_5mthf <=> 2 Thyroidgland_h + Thyroidgland_nadh + Thyroidgland_mlthf in the cytosol. Thyroidgland_r0792, encoded by MTHFR.
- Thyroidgland_h + Thyroidgland_nadh + Thyroidgland_2m3ovac <=> Thyroidgland_nad + Thyroidgland_2m3hvac in the cytosol. Thyroidgland_2M3HVACc, no gene assigned.
- Thyroidgland_nad + Thyroidgland_sbt_D => Thyroidgland_h + Thyroidgland_nadh + Thyroidgland_fru in the cytosol. Thyroidgland_SBTD_D2, encoded by SORD.
- Thyroidgland_atp + Thyroidgland_fru => Thyroidgland_h + Thyroidgland_adp + Thyroidgland_f1p in the cytosol. Thyroidgland_KHK, encoded by KHK or KHK.
- Thyroidgland_f1p <=> Thyroidgland_dhap + Thyroidgland_glyald in the cytosol. Thyroidgland_FBA2, encoded by ALDOA or ALDOA or ALDOA or ALDOB or ALDOC.
- Thyroidgland_fdp <=> Thyroidgland_dhap + Thyroidgland_g3p in the cytosol. Thyroidgland_FBA, encoded by ALDOA or ALDOB or ALDOA or ALDOC or ALDOA.
- Thyroidgland_dhap <=> Thyroidgland_g3p in the cytosol. Thyroidgland_TPI, encoded by TPI1 or TPI1P2.
- Thyroidgland_g3p + Thyroidgland_s7p <=> Thyroidgland_f6p + Thyroidgland_e4p in the cytosol. Thyroidgland_TALA, encoded by TALDO1.
- Thyroidgland_xu5p_D + Thyroidgland_e4p <=> Thyroidgland_g3p + Thyroidgland_f6p in the cytosol. Thyroidgland_TKT2, encoded by TKT or TKTL2 or TKTL1.
- Thyroidgland_gln_L + Thyroidgland_f6p => Thyroidgland_glu_L + Thyroidgland_gam6p in the cytosol. Thyroidgland_GF6PTA, encoded by GFPT1 or GFPT2.
- Thyroidgland_h2o + Thyroidgland_gam6p => Thyroidgland_nh4 + Thyroidgland_f6p in the cytosol. Thyroidgland_G6PDA, encoded by GNPDA2 or GNPDA1.
- Thyroidgland_man6p <=> Thyroidgland_f6p in the cytosol. Thyroidgland_MAN6PI, encoded by MPI.
- Thyroidgland_g6p <=> Thyroidgland_f6p in the cytosol. Thyroidgland_PGI, encoded by PTGIS.
- Thyroidgland_atp + Thyroidgland_f6p => Thyroidgland_h + Thyroidgland_adp + Thyroidgland_fdp in the cytosol. Thyroidgland_PFK, encoded by PFKFB4 or PFKFB1 or PFKFB3 or PFKFB2.
- Thyroidgland_h + Thyroidgland_nadh + Thyroidgland_23dh1i56dio => Thyroidgland_nad + Thyroidgland_CE5665 in the cytosol. Thyroidgland_NADQNOXR, encoded by NQO1.
- Thyroidgland_o2 + Thyroidgland_CE5665 => Thyroidgland_h2o2 + Thyroidgland_23dh1i56dio in the cytosol. Thyroidgland_LACROX, no gene assigned.
- Thyroidgland_h + Thyroidgland_nadph + Thyroidgland_23dh1i56dio => Thyroidgland_nadp + Thyroidgland_CE5665 in the cytosol. Thyroidgland_NADPQNOXR, encoded by NQO1.
- Thyroidgland_h + Thyroidgland_nadph + Thyroidgland_fald + Thyroidgland_sarcs <=> Thyroidgland_h2o + Thyroidgland_nadp + Thyroidgland_dmgly in the cytosol. Thyroidgland_HMR_4700, encoded by PDPR or DMGDH.
- Thyroidgland_h + Thyroidgland_ahcys + Thyroidgland_dmgly => Thyroidgland_amet + Thyroidgland_sarcs in the cytosol. Thyroidgland_HMR_4701, encoded by SARDH or DMGDH.
- Thyroidgland_amet + Thyroidgland_nrpphr => Thyroidgland_h + Thyroidgland_ahcys + Thyroidgland_normete_L in the cytosol. Thyroidgland_SALMCOM, encoded by COMT or COMTD1 or COMT.
- Thyroidgland_h + Thyroidgland_nadph + Thyroidgland_dhap => Thyroidgland_nadp + Thyroidgland_glyc3p in the cytosol. Thyroidgland_HMR_0478, encoded by GPD1.
- Thyroidgland_Rtotalcoa + Thyroidgland_glyc3p => 2 Thyroidgland_h + Thyroidgland_coa + Thyroidgland_alpa_hs in the cytosol. Thyroidgland_GPAM_hs, encoded by GPAM or MBOAT2.
- Thyroidgland_h + Thyroidgland_nad + Thyroidgland_M01075 => Thyroidgland_nadh + Thyroidgland_andrstndn in the cytosol. Thyroidgland_HMR_1970, encoded by HSD3B1 or HSD3B2.
- Thyroidgland_nad + Thyroidgland_mlthf <=> Thyroidgland_nadh + Thyroidgland_methf in the cytosol. Thyroidgland_MTHFD2, encoded by MTHFD2.
- Thyroidgland_h + Thyroidgland_nadh + Thyroidgland_xoldioloneh => Thyroidgland_nad + Thyroidgland_xoltriol in the cytosol. Thyroidgland_AKR1C42, encoded by AKR1C4.
- Thyroidgland_h2o + Thyroidgland_nad + Thyroidgland_xan => Thyroidgland_h + Thyroidgland_nadh + Thyroidgland_urate in the cytosol. Thyroidgland_r0502, encoded by XDH.
- Thyroidgland_h2o + Thyroidgland_nadp + Thyroidgland_34dhmald <=> 2 Thyroidgland_h + Thyroidgland_nadph + Thyroidgland_34dhoxmand in the cytosol. Thyroidgland_34DHXMANDACOX_NADP_, encoded by ALDH3B1 or ALDH3B2.
- Thyroidgland_h + Thyroidgland_atp + Thyroidgland_btn => Thyroidgland_ppi + Thyroidgland_btamp in the cytosol. Thyroidgland_BACCL, encoded by HLCS.
- Thyroidgland_apoC_Lys + Thyroidgland_btamp => Thyroidgland_h + Thyroidgland_amp + Thyroidgland_apoC_Lys_btn in the cytosol. Thyroidgland_BTNPL, encoded by HLCS.
- Thyroidgland_h2o + Thyroidgland_apoC_Lys_btn => Thyroidgland_apoC + Thyroidgland_biocyt in the cytosol. Thyroidgland_APOC_LYS_BTNP, no gene assigned.
- Thyroidgland_lys_L + Thyroidgland_apoC => Thyroidgland_h2o + Thyroidgland_h + Thyroidgland_apoC_Lys in the cytosol. Thyroidgland_APOCF, no gene assigned.
- Thyroidgland_h2o + Thyroidgland_leuktrA4 => Thyroidgland_leuktrB4 in the cytosol. Thyroidgland_LTA4H, encoded by LTA4H.
- Thyroidgland_h2o + Thyroidgland_o2 + Thyroidgland_mma => Thyroidgland_h2o2 + Thyroidgland_nh4 + Thyroidgland_fald in the cytosol. Thyroidgland_MAOX, encoded by AOC3 or AOC1 or AOC2 or AOC2.
- Thyroidgland_fald + Thyroidgland_thf => Thyroidgland_h2o + Thyroidgland_mlthf in the cytosol. Thyroidgland_FldAct, no gene assigned.
- Thyroidgland_h2o + Thyroidgland_atp + Thyroidgland_met_L => Thyroidgland_pi + Thyroidgland_amet + Thyroidgland_ppi in the cytosol. Thyroidgland_METAT, encoded by MAT1A or (MAT2B and MAT2A) or (MAT2B and MAT2A).
- Thyroidgland_amet + Thyroidgland_pe_hs => 2 Thyroidgland_h + Thyroidgland_ahcys + Thyroidgland_M02686 in the cytosol. Thyroidgland_HMR_0653, encoded by PEMT.
- Thyroidgland_amet + Thyroidgland_M02686 => Thyroidgland_h + Thyroidgland_ahcys + Thyroidgland_M02758 in the cytosol. Thyroidgland_HMR_0654, encoded by PEMT.
- Thyroidgland_amet + Thyroidgland_M02758 => Thyroidgland_ahcys + Thyroidgland_pchol_hs in the cytosol. Thyroidgland_HMR_0657, encoded by PEMT.
- Thyroidgland_pchol_hs + Thyroidgland_retinol => Thyroidgland_lpchol_hs + Thyroidgland_retfa in the cytosol. Thyroidgland_LRAT, encoded by LRAT.
- Thyroidgland_h2o + Thyroidgland_retfa => Thyroidgland_h + Thyroidgland_Rtotal2 + Thyroidgland_retinol in the cytosol. Thyroidgland_RETH, encoded by PNPLA4.
- Thyroidgland_h + Thyroidgland_nadph + Thyroidgland_biliverd => Thyroidgland_nadp + Thyroidgland_bilirub in the cytosol. Thyroidgland_BILIRED, encoded by BLVRB or BLVRA.
- Thyroidgland_h2o + Thyroidgland_nadp + Thyroidgland_pacald <=> 2 Thyroidgland_h + Thyroidgland_nadph + Thyroidgland_pac in the cytosol. Thyroidgland_r0547, encoded by ALDH3B1 or ALDH3A1 or ALDH3B2 or ALDH1A3.
- 3 Thyroidgland_h + 2 Thyroidgland_nadph + Thyroidgland_malcoa + Thyroidgland_dcacoa => Thyroidgland_h2o + 2 Thyroidgland_nadp + Thyroidgland_co2 + Thyroidgland_coa + Thyroidgland_ddcacoa in the cytosol. Thyroidgland_FAS120COA, encoded by (FASN) or (FASN and ELOVL6) and (ELOVL5) and (ELOVL2).
- 3 Thyroidgland_h + 2 Thyroidgland_nadph + Thyroidgland_malcoa + Thyroidgland_ddcacoa => Thyroidgland_h2o + 2 Thyroidgland_nadp + Thyroidgland_co2 + Thyroidgland_coa + Thyroidgland_tdcoa in the cytosol. Thyroidgland_FAS140COA, encoded by (FASN) or (FASN and ELOVL6) and (ELOVL5) and (ELOVL2).
- Thyroidgland_h2o + Thyroidgland_mi1345p => Thyroidgland_pi + Thyroidgland_mi134p in the cytosol. Thyroidgland_MI1345PP, encoded by INPP5D or SYNJ1 or INPPL1 or INPP5J or SYNJ1 or INPP5J or INPP5B or INPP5E or INPP5A.
- Thyroidgland_h2o + Thyroidgland_mi134p => Thyroidgland_pi + Thyroidgland_mi13p in the cytosol. Thyroidgland_MI134P4P, no gene assigned.
- Thyroidgland_h2o + Thyroidgland_mi13p => Thyroidgland_pi + Thyroidgland_mi1p_D in the cytosol. Thyroidgland_MI13PP, no gene assigned.
- Thyroidgland_h2o + Thyroidgland_mi1p_D => Thyroidgland_pi + Thyroidgland_inost in the cytosol. Thyroidgland_MI1PP, encoded by IMPA1 or IMPA2 or MTMR1 or MTMR2.
- Thyroidgland_pi + Thyroidgland_gsn <=> Thyroidgland_gua + Thyroidgland_r1p in the cytosol. Thyroidgland_PUNP3, encoded by PNP.
- Thyroidgland_r1p <=> Thyroidgland_r5p in the cytosol. Thyroidgland_PPM, encoded by PGM1 or PGM2.
- Thyroidgland_atp + Thyroidgland_r5p => Thyroidgland_h + Thyroidgland_amp + Thyroidgland_prpp in the cytosol. Thyroidgland_PRPPS, encoded by PRPS1L1 or PRPS1 or PRPS1L1 or PRPS2.
- 3 Thyroidgland_h + 2 Thyroidgland_nadph + Thyroidgland_malcoa + Thyroidgland_tdcoa => Thyroidgland_h2o + 2 Thyroidgland_nadp + Thyroidgland_co2 + Thyroidgland_coa + Thyroidgland_pmtcoa in the cytosol. Thyroidgland_FAS160COA, encoded by (FASN) or (FASN and ELOVL6) and (ELOVL5) and (ELOVL2).
- Thyroidgland_h2o + Thyroidgland_Nacasp => Thyroidgland_asp_L + Thyroidgland_ac in the cytosol. Thyroidgland_NACASPAH, encoded by ASPA or ACY3.
- Thyroidgland_h2o + Thyroidgland_C02712 <=> Thyroidgland_ac + Thyroidgland_met_L in the cytosol. Thyroidgland_RE2640C, encoded by ACY1.
- Thyroidgland_atp + Thyroidgland_asp_L + Thyroidgland_citr_L => Thyroidgland_h + Thyroidgland_amp + Thyroidgland_ppi + Thyroidgland_argsuc in the cytosol. Thyroidgland_ARGSS, encoded by ASS1 or ASS1.
- Thyroidgland_argsuc <=> Thyroidgland_fum + Thyroidgland_arg_L in the cytosol. Thyroidgland_ARGSL, encoded by ASL.
- Thyroidgland_gly + Thyroidgland_arg_L <=> Thyroidgland_orn + Thyroidgland_gudac in the cytosol. Thyroidgland_GLYAMDTRc, encoded by GATM.
- Thyroidgland_h2o + Thyroidgland_arg_L => Thyroidgland_nh4 + Thyroidgland_citr_L in the cytosol. Thyroidgland_HMR_3832, no gene assigned.
- Thyroidgland_nh4 + Thyroidgland_atp + Thyroidgland_utp => 2 Thyroidgland_h + Thyroidgland_adp + Thyroidgland_pi + Thyroidgland_ctp in the cytosol. Thyroidgland_CTPS1, encoded by CTPS1 or CTPS2.
- Thyroidgland_ctp + 0.1 Thyroidgland_dolichol_L => Thyroidgland_h + Thyroidgland_cdp + 0.1 Thyroidgland_dolp_L in the cytosol. Thyroidgland_DOLK_L, no gene assigned.
- 0.1 Thyroidgland_dolp_L + Thyroidgland_udpg => Thyroidgland_udp + 0.1 Thyroidgland_dolglcp_L in the cytosol. Thyroidgland_UDPDOLPT_L, encoded by ALG5.
- Thyroidgland_h + Thyroidgland_3htmelys => Thyroidgland_gly + Thyroidgland_4tmeabut in the cytosol. Thyroidgland_GHMT3, encoded by SHMT1 or SHMT1.
- Thyroidgland_h2o + Thyroidgland_nad + Thyroidgland_4tmeabut => 2 Thyroidgland_h + Thyroidgland_nadh + Thyroidgland_4tmeabutn in the cytosol. Thyroidgland_TMABADH, encoded by ALDH9A1.
- Thyroidgland_o2 + Thyroidgland_akg + Thyroidgland_4tmeabutn => Thyroidgland_co2 + Thyroidgland_crn + Thyroidgland_succ in the cytosol. Thyroidgland_BBHOX, encoded by BBOX1.
- Thyroidgland_nadp + Thyroidgland_xoltriol <=> Thyroidgland_h + Thyroidgland_nadph + Thyroidgland_xoldioloneh in the cytosol. Thyroidgland_r0750, encoded by AKR1C4.
- Thyroidgland_nad + Thyroidgland_sbt_D <=> Thyroidgland_h + Thyroidgland_nadh + Thyroidgland_glc_D in the cytosol. Thyroidgland_RE1342C, no gene assigned.
- Thyroidgland_itp + Thyroidgland_glc_D => Thyroidgland_h + Thyroidgland_idp + Thyroidgland_g6p in the cytosol. Thyroidgland_r0354, encoded by GCK or HK1 or HK2 or HK3.
- Thyroidgland_g6p => Thyroidgland_mi1p_D in the cytosol. Thyroidgland_MI1PS, encoded by ISYNA1.
- Thyroidgland_g6p => Thyroidgland_mi3p_D in the cytosol. Thyroidgland_HMR_6572, encoded by ISYNA1.
- Thyroidgland_h2o + Thyroidgland_mi3p_D => Thyroidgland_pi + Thyroidgland_inost in the cytosol. Thyroidgland_MI3PP, encoded by IMPA1 or IMPA2.
- Thyroidgland_pi + Thyroidgland_ins <=> Thyroidgland_hxan + Thyroidgland_r1p in the cytosol. Thyroidgland_PUNP5, encoded by PNP.
- Thyroidgland_hxan + Thyroidgland_prpp => Thyroidgland_ppi + Thyroidgland_imp in the cytosol. Thyroidgland_HXPRT, encoded by HPRT1.
- Thyroidgland_asp_L + Thyroidgland_gtp + Thyroidgland_imp => 2 Thyroidgland_h + Thyroidgland_pi + Thyroidgland_gdp + Thyroidgland_dcamp in the cytosol. Thyroidgland_ADSS, encoded by ADSS2 or ADSS1 or ADSS1.
- Thyroidgland_dcamp => Thyroidgland_amp + Thyroidgland_fum in the cytosol. Thyroidgland_ADSL1, encoded by ADSL or ADSL.
- Thyroidgland_o2 + Thyroidgland_h + Thyroidgland_nadh + Thyroidgland_dhcrm_hs => 2 Thyroidgland_h2o + Thyroidgland_nad + Thyroidgland_crm_hs in the cytosol. Thyroidgland_RE2675C, no gene assigned.
- Thyroidgland_crm_hs + Thyroidgland_udpg => Thyroidgland_h + Thyroidgland_udp + Thyroidgland_gluside_hs in the cytosol. Thyroidgland_HMR_0761, encoded by UGCG.
- Thyroidgland_h + Thyroidgland_atp + Thyroidgland_ppa => Thyroidgland_ppi + Thyroidgland_HC01668 in the cytosol. Thyroidgland_r0318, encoded by ACSS3 or ACSS2 or ACSS1.
- Thyroidgland_nad + Thyroidgland_meoh <=> Thyroidgland_h + Thyroidgland_nadh + Thyroidgland_fald in the cytosol. Thyroidgland_ALCD1, encoded by ADH1A or ADH7 or ADH6 or (ADH1B and ADH1A) or (ADH1B and ADH1C) or ADH5 or ADH4 or (ADH1C and ADH1A) or ADH1B or ADHFE1 or PTGR3 or ADH1C or PTGR3.
- Thyroidgland_h2o [cytosol] + Thyroidgland_atp [cytosol] + Thyroidgland_na1 [cytosol] + Thyroidgland_k [extracellular space] => Thyroidgland_h [cytosol] + Thyroidgland_adp [cytosol] + Thyroidgland_pi [cytosol] + Thyroidgland_na1 [extracellular space] + Thyroidgland_k [cytosol]. Thyroidgland_NaKt, encoded by (ATP1B1 and ATP1A3) or (ATP1A2 and ATP1B4) or (ATP1B3 and ATP1A1) or (ATP1B1 and ATP1A4) or (ATP1B2 and ATP1A3) or (ATP1B2 and ATP1A1) or (ATP1B2 and ATP1A2) or (ATP1B1 and ATP1A1) or (ATP1B4 and ATP1A1) or (ATP1A4 and ATP1B4) or (ATP1B1 and ATP1A2).
- Thyroidgland_h2o [cytosol] + Thyroidgland_atp [cytosol] + 2 Thyroidgland_na1 [extracellular space] + Thyroidgland_gal [extracellular space] => Thyroidgland_h [cytosol] + Thyroidgland_adp [cytosol] + Thyroidgland_pi [cytosol] + 2 Thyroidgland_na1 [cytosol] + Thyroidgland_gal [cytosol]. Thyroidgland_GALSGLT1le, encoded by SLC5A1.
- Thyroidgland_atp + Thyroidgland_gal => Thyroidgland_h + Thyroidgland_adp + Thyroidgland_gal1p in the cytosol. Thyroidgland_GALK, encoded by GALK1 or GALK2 or GALK2.
- Thyroidgland_pi + Thyroidgland_xtsn <=> Thyroidgland_xan + Thyroidgland_r1p in the cytosol. Thyroidgland_PUNP7, encoded by PNP.
- Thyroidgland_h2o + Thyroidgland_o2 + Thyroidgland_xan => Thyroidgland_h2o2 + Thyroidgland_urate in the cytosol. Thyroidgland_r0504, encoded by XDH.
- Thyroidgland_h2o2 + Thyroidgland_dopa => 2 Thyroidgland_h2o + Thyroidgland_CE5276 in the cytosol. Thyroidgland_RE3095C, encoded by TPO or PRDX6.
- Thyroidgland_h2o + Thyroidgland_carn => Thyroidgland_ala_B + Thyroidgland_his_L in the cytosol. Thyroidgland_NBAHH_ir, encoded by CNDP1 or CNDP2.
- Thyroidgland_atp + Thyroidgland_ala_B + Thyroidgland_his_L => Thyroidgland_h + Thyroidgland_amp + Thyroidgland_ppi + Thyroidgland_carn in the cytosol. Thyroidgland_r0283, encoded by CARNS1.
- Thyroidgland_his_L => Thyroidgland_nh4 + Thyroidgland_urcan in the cytosol. Thyroidgland_HISD, encoded by DDC or HDC.
- Thyroidgland_h2o + Thyroidgland_urcan => Thyroidgland_4izp in the cytosol. Thyroidgland_URCN, encoded by UROC1.
- Thyroidgland_h2o + Thyroidgland_4izp => Thyroidgland_h + Thyroidgland_forglu in the cytosol. Thyroidgland_IZPN, encoded by AMDHD1.
- Thyroidgland_h2o + Thyroidgland_paf_hs => Thyroidgland_h + Thyroidgland_ac + Thyroidgland_ak2lgchol_hs in the cytosol. Thyroidgland_PAFH, encoded by (PAFAH2) or (PAFAH1B2 and PAFAH1B3) or (PAFAH1B2 and PAFAH1B3 and PAFAH1B1).
- Thyroidgland_accoa + Thyroidgland_ak2lgchol_hs => Thyroidgland_coa + Thyroidgland_paf_hs in the cytosol. Thyroidgland_PAFS, no gene assigned.
- Thyroidgland_h2o + Thyroidgland_camp => Thyroidgland_h + Thyroidgland_amp in the cytosol. Thyroidgland_PDE1, encoded by PDE3A or PDE4B or PDE8A or PDE1B or PDE7A or PDE4C or PDE7A or PDE1C or PDE4D or PDE1A or PDE3B or PDE8A or PDE10A or PDE8A or PDE3B or PDE4A or PDE2A or PDE1A or PDE8A or PDE8A or PDE7B or PDE11A or PDE8B.
- Thyroidgland_h2o + Thyroidgland_pgp_hs => Thyroidgland_pi + Thyroidgland_pglyc_hs in the cytosol. Thyroidgland_PGPP_hs, encoded by PTPMT1.
- Thyroidgland_cdpdag_hs + Thyroidgland_pglyc_hs => Thyroidgland_h + Thyroidgland_cmp + Thyroidgland_clpn_hs in the cytosol. Thyroidgland_CLS_hs, encoded by CRLS1.
- Thyroidgland_h2o + Thyroidgland_pail45p_hs => Thyroidgland_pi + Thyroidgland_pail4p_hs in the cytosol. Thyroidgland_PI45P5P, encoded by SYNJ1 or INPP5E or OCRL or SYNJ2 or SYNJ1 or OCRL or INPP5B.
- Thyroidgland_atp + Thyroidgland_pail4p_hs => Thyroidgland_h + Thyroidgland_adp + Thyroidgland_pail45p_hs in the cytosol. Thyroidgland_PI4P5K, encoded by PIKFYVE or PIP4K2B or PIKFYVE or PIP4K2C or PIP5K1A or PIP5K1C or PIP5K1B or PIP4K2B or PIP4K2A or PIKFYVE.
- Thyroidgland_h2o + Thyroidgland_pail45p_hs => Thyroidgland_h + Thyroidgland_dag_hs + Thyroidgland_mi145p in the cytosol. Thyroidgland_PI45PLC, encoded by PLCB1 or PLCG2 or PLCH2 or PLCD3 or PLCZ1 or PLCD4 or PLCB2 or PLCG1 or PLCE1 or PLCD1 or PLCB4 or PLCB3 or PLCG1 or PLCL1 or PLCB4 or PLCXD2 or PLCB1 or PLCH1.
- Thyroidgland_atp + Thyroidgland_mi145p => Thyroidgland_h + Thyroidgland_adp + Thyroidgland_mi1345p in the cytosol. Thyroidgland_MI145PK, encoded by ITPKA or ITPKC or ITPKB.
- Thyroidgland_h2o + Thyroidgland_ptth => Thyroidgland_pnto_R + Thyroidgland_cysam in the cytosol. Thyroidgland_PNTEH, encoded by (VNN1 and VNN2 and VNN3P) or (VNN1 and VNN2 and VNN3P) or (VNN1 and VNN2 and VNN3P) or (VNN1 and VNN3P and VNN2) or (VNN2 and VNN1 and VNN3P) or (VNN1 and VNN3P and VNN2).
- Thyroidgland_o2 + Thyroidgland_cysam => Thyroidgland_h + Thyroidgland_hyptaur in the cytosol. Thyroidgland_r0539, encoded by ADO.
- Thyroidgland_o2 + 2 Thyroidgland_hyptaur => 2 Thyroidgland_taur in the cytosol. Thyroidgland_HYPTROX, no gene assigned.
- Thyroidgland_atp + Thyroidgland_pnto_R => Thyroidgland_h + Thyroidgland_adp + Thyroidgland_4ppan in the cytosol. Thyroidgland_PNTK, encoded by PANK3 or PANK2 or PANK1 or PANK1 or PANK2 or PANK1 or PANK2 or PANK2 or PANK4.
- Thyroidgland_cys_L + Thyroidgland_ctp + Thyroidgland_4ppan => Thyroidgland_h + Thyroidgland_ppi + Thyroidgland_cmp + Thyroidgland_4ppcys in the cytosol. Thyroidgland_r0671, encoded by PPCS.
- Thyroidgland_atp + Thyroidgland_cys_L + Thyroidgland_4ppan => Thyroidgland_h + Thyroidgland_amp + Thyroidgland_ppi + Thyroidgland_4ppcys in the cytosol. Thyroidgland_PPNCL3, encoded by PPCS.
- Thyroidgland_h2o + Thyroidgland_pppi => Thyroidgland_h + Thyroidgland_pi + Thyroidgland_ppi in the cytosol. Thyroidgland_PPA2, no gene assigned.
- Thyroidgland_h2o + Thyroidgland_pydx5p => Thyroidgland_pi + Thyroidgland_pydx in the cytosol. Thyroidgland_PYDXPP, encoded by PDXP.
- Thyroidgland_h2o + Thyroidgland_estrones => Thyroidgland_h + Thyroidgland_estrone + Thyroidgland_so4 in the cytosol. Thyroidgland_STS2, encoded by STS.
- Thyroidgland_h2o + Thyroidgland_thmtp => Thyroidgland_h + Thyroidgland_pi + Thyroidgland_thmpp in the cytosol. Thyroidgland_THMTP, encoded by THTPA.
- Thyroidgland_atp + Thyroidgland_thmpp => Thyroidgland_adp + Thyroidgland_thmtp in the cytosol. Thyroidgland_TMDPPK, no gene assigned.
- Thyroidgland_h2o + Thyroidgland_tre => 2 Thyroidgland_glc_D in the cytosol. Thyroidgland_TREH, encoded by PGGHG or TREH.
- Thyroidgland_atp + Thyroidgland_glc_D => Thyroidgland_h + Thyroidgland_adp + Thyroidgland_g6p in the cytosol. Thyroidgland_HEX1, encoded by GCK or HK2 or HK1 or GCK or HKDC1 or HK1 or GCK or HK1 or HK1 or HK3 or HK1.
- Thyroidgland_glc_D + Thyroidgland_glygn3 => Thyroidgland_h2o + Thyroidgland_HC02136 in the cytosol. Thyroidgland_r1392, encoded by AGL.
- Thyroidgland_HC02136 => Thyroidgland_dxtrn in the cytosol. Thyroidgland_r1391, encoded by AGL.
- Thyroidgland_h2o + Thyroidgland_udpg => 2 Thyroidgland_h + Thyroidgland_g1p + Thyroidgland_ump in the cytosol. Thyroidgland_UDPGP, encoded by ENPP1 or ENPP3 or ENPP2.
- Thyroidgland_h2o + Thyroidgland_ethamp => Thyroidgland_nh4 + Thyroidgland_pi + Thyroidgland_acald in the cytosol. Thyroidgland_r0186, encoded by ETNPPL.
- Thyroidgland_h2o + Thyroidgland_datp + Thyroidgland_trdox => Thyroidgland_atp + Thyroidgland_trdrd in the cytosol. Thyroidgland_r0470, encoded by RRM2B and RRM1 and RRM2.
- Thyroidgland_atp => Thyroidgland_ppi + Thyroidgland_camp in the cytosol. Thyroidgland_ADNCYC, encoded by ADCY6 or ADCY10 or ADCY3 or ADCY6 or ADCY8 or ADCY2 or ADCY7 or ADCY1 or ADCY4 or ADCY9 or ADCY5.
- Thyroidgland_atp + Thyroidgland_dad_2 => Thyroidgland_h + Thyroidgland_adp + Thyroidgland_damp in the cytosol. Thyroidgland_DADNK, no gene assigned.
- Thyroidgland_h2o + Thyroidgland_damp => Thyroidgland_pi + Thyroidgland_dad_2 in the cytosol. Thyroidgland_NTD6, encoded by NT5C2 or NT5C or NT5C1B or NT5C1B or NT5C1A or NT5C3A or NT5E.
- Thyroidgland_atp + Thyroidgland_etha => Thyroidgland_h + Thyroidgland_adp + Thyroidgland_ethamp in the cytosol. Thyroidgland_ETHAK, encoded by CHKA or ETNK1 or CHKA or ETNK2 or CHKB.
- Thyroidgland_atp + Thyroidgland_gly + Thyroidgland_glucys => Thyroidgland_h + Thyroidgland_adp + Thyroidgland_pi + Thyroidgland_gthrd in the cytosol. Thyroidgland_GTHS, encoded by GSS.
- Thyroidgland_atp + Thyroidgland_gly + Thyroidgland_pram => Thyroidgland_h + Thyroidgland_adp + Thyroidgland_pi + Thyroidgland_gar in the cytosol. Thyroidgland_PRAGSr, encoded by GART or GART.
- Thyroidgland_atp + Thyroidgland_rnam => Thyroidgland_h + Thyroidgland_adp + Thyroidgland_nmn in the cytosol. Thyroidgland_RNMK, encoded by NMRK1.
- Thyroidgland_atp + Thyroidgland_sphings => Thyroidgland_h + Thyroidgland_adp + Thyroidgland_sphs1p in the cytosol. Thyroidgland_SPHK21c, encoded by SPHK2 or SPHK1.
- Thyroidgland_sphs1p => Thyroidgland_ethamp + Thyroidgland_HC02228 in the cytosol. Thyroidgland_r0786, encoded by SGPL1.
- Thyroidgland_atp + Thyroidgland_xylu_D => Thyroidgland_h + Thyroidgland_adp + Thyroidgland_xu5p_D in the cytosol. Thyroidgland_XYLK, encoded by XYLB.
- 2 Thyroidgland_ru5p_D <=> 2 Thyroidgland_xu5p_D in the cytosol. Thyroidgland_RPEc, encoded by RPE or RPE.
- Thyroidgland_ru5p_D <=> Thyroidgland_xu5p_D in the cytosol. Thyroidgland_RPE, encoded by RPE or RPE.
- Thyroidgland_xu5p_D + Thyroidgland_r5p <=> Thyroidgland_g3p + Thyroidgland_s7p in the cytosol. Thyroidgland_TKT1, encoded by TKT or TKTL2 or TKTL1.
- Thyroidgland_g3p => Thyroidgland_pi + Thyroidgland_mthgxl in the cytosol. Thyroidgland_MGSA2, no gene assigned.
- Thyroidgland_atp + Thyroidgland_s7p => Thyroidgland_h + Thyroidgland_adp + Thyroidgland_HC00361 in the cytosol. Thyroidgland_r0408, encoded by PFKL.
- Thyroidgland_atp + Thyroidgland_dcyt => Thyroidgland_h + Thyroidgland_adp + Thyroidgland_dcmp in the cytosol. Thyroidgland_r0377, encoded by DCK.
- Thyroidgland_dgtp + Thyroidgland_dcmp <=> Thyroidgland_dgdp + Thyroidgland_dcdp in the cytosol. Thyroidgland_CYTK11, encoded by CMPK1.
- Thyroidgland_atp + Thyroidgland_dgsn => Thyroidgland_h + Thyroidgland_adp + Thyroidgland_dgmp in the cytosol. Thyroidgland_r0456, encoded by DGUOK.
- Thyroidgland_h2o + Thyroidgland_dgmp => Thyroidgland_pi + Thyroidgland_dgsn in the cytosol. Thyroidgland_NTD8, encoded by NT5C2 or NT5C or NT5C1B or NT5C1B or NT5C1A or NT5C3A or NT5E.
- 6 Thyroidgland_atp + 6 Thyroidgland_glu_L + Thyroidgland_thf => 6 Thyroidgland_h + 6 Thyroidgland_adp + 6 Thyroidgland_pi + Thyroidgland_7thf in the cytosol. Thyroidgland_r1382, encoded by FPGS.
- 6 Thyroidgland_h2o + Thyroidgland_7thf => 6 Thyroidgland_glu_L + Thyroidgland_thf in the cytosol. Thyroidgland_r1383, encoded by GGH.
- Thyroidgland_akg + Thyroidgland_asp_L <=> Thyroidgland_glu_L + Thyroidgland_oaa in the cytosol. Thyroidgland_ASPTA, encoded by GOT2.
- Thyroidgland_akg + Thyroidgland_val_L <=> Thyroidgland_glu_L + Thyroidgland_3mob in the cytosol. Thyroidgland_VALTA, encoded by BCAT2.
- Thyroidgland_akg + Thyroidgland_phe_L <=> Thyroidgland_glu_L + Thyroidgland_phpyr in the cytosol. Thyroidgland_PHETA1, encoded by TAT or GOT2.
- Thyroidgland_amet + Thyroidgland_thf => Thyroidgland_ahcys + Thyroidgland_5mthf in the cytosol. Thyroidgland_HMR_3915, encoded by HNMT.
- Thyroidgland_ser_L + Thyroidgland_thf <=> Thyroidgland_h2o + Thyroidgland_gly + Thyroidgland_mlthf in the cytosol. Thyroidgland_GHMT2r, encoded by SHMT2 or SHMT1.
- Thyroidgland_h2o + Thyroidgland_dctp + Thyroidgland_trdox <=> Thyroidgland_ctp + Thyroidgland_trdrd in the cytosol. Thyroidgland_r0474, encoded by RRM2B and RRM1 and RRM2.
- Thyroidgland_h2o + Thyroidgland_dutp + Thyroidgland_trdox <=> Thyroidgland_utp + Thyroidgland_trdrd in the cytosol. Thyroidgland_r0475, encoded by RRM2B and RRM1 and RRM2.
- Thyroidgland_h2o + Thyroidgland_atp + Thyroidgland_gln_L + Thyroidgland_utp => 2 Thyroidgland_h + Thyroidgland_adp + Thyroidgland_pi + Thyroidgland_glu_L + Thyroidgland_ctp in the cytosol. Thyroidgland_CTPS2, encoded by CTPS1 or CTPS2.
- Thyroidgland_h2o + Thyroidgland_cholcoa => Thyroidgland_h + Thyroidgland_coa + Thyroidgland_cholate in the cytosol. Thyroidgland_RE1834C, encoded by ACOT6 or ACOT1 or BAAT or ACOT8.
- Thyroidgland_h2o + 2 Thyroidgland_nad + Thyroidgland_whhdca => 2 Thyroidgland_h + 2 Thyroidgland_nadh + Thyroidgland_hexdiac in the cytosol. Thyroidgland_FAOXOHC16C16DCc, encoded by ADH5 and ALDH3A2.
- Thyroidgland_h2o + Thyroidgland_leuleu <=> 2 Thyroidgland_leu_L in the cytosol. Thyroidgland_LEULEULAPc, encoded by LAP3.
- Thyroidgland_h2o + Thyroidgland_pchol_hs => Thyroidgland_h + Thyroidgland_Rtotal2 + Thyroidgland_pcholn226_hs in the cytosol. Thyroidgland_PCHOLN226_HSPLA2, encoded by PLA2G6 or PLA2G2A or PLA2G6 or PLA2G3 or PLA2G4A or PLA2G12A or PLA2G5 or PLA2G2F or PLA2G4B or PLA2G4E.
- Thyroidgland_h2o + Thyroidgland_pmtcoa => Thyroidgland_h + Thyroidgland_coa + Thyroidgland_hdca in the cytosol. Thyroidgland_HDCAc, no gene assigned.
- Thyroidgland_h2o + Thyroidgland_pap => Thyroidgland_pi + Thyroidgland_amp in the cytosol. Thyroidgland_BPNT, encoded by BPNT1.
- Thyroidgland_h2o + 2 Thyroidgland_atp + Thyroidgland_hco3 + Thyroidgland_gln_L => 2 Thyroidgland_h + 2 Thyroidgland_adp + Thyroidgland_pi + Thyroidgland_glu_L + Thyroidgland_cbp in the cytosol. Thyroidgland_CBPS, encoded by CPS1 or CPS1.